# Biosynthesis of secondary metabolites - Streptococcus pasteurianus (part 1 of 2)
KEGG pathway stb01110
Organism: Streptococcus pasteurianus (Prokaryotes > Bacteria > Bacilli > Streptococcus)
The steps and any description are KEGG's general ones. This genome's genes are matched to them by orthology.
Class: Pathway map

[Valine/isoleucine biosynthesis, pyruvate => valine / 2-oxobutanoate => isoleucine (module M00019, complete in this genome)]
1) Pyruvate <=> (S)-2-Acetolactate. (S)-2-Acetolactate + CO2 <=> 2 Pyruvate (R00226, EC 2.2.1.6). Catalysed by acetolactate synthase I/II/III large subunit: ilvB (SGPB_0257), alsS (SGPB_0708); acetolactate synthase I/III small subunit: ilvH (SGPB_0258).
2) (S)-2-Acetolactate <=> 3-Hydroxy-3-methyl-2-oxobutanoic acid (R05071, EC 1.1.1.86). Catalysed by ketol-acid reductoisomerase: ilvC (SGPB_0259).
3) 3-Hydroxy-3-methyl-2-oxobutanoic acid <=> (R)-2,3-Dihydroxy-3-methylbutanoate. (R)-2,3-Dihydroxy-3-methylbutanoate + NADP+ <=> 3-Hydroxy-3-methyl-2-oxobutanoic acid + NADPH + H+ (R04440, EC 1.1.1.86). Catalysed by ketol-acid reductoisomerase: ilvC.
Alternative to steps 2-3: (S)-2-Acetolactate => (R)-2,3-Dihydroxy-3-methylbutanoate. (R)-2,3-Dihydroxy-3-methylbutanoate + NADP+ <=> (S)-2-Acetolactate + NADPH + H+ (R04439, EC 1.1.1.86). Catalysed by ketol-acid reductoisomerase: ilvC.
4) (R)-2,3-Dihydroxy-3-methylbutanoate <=> 3-Methyl-2-oxobutanoic acid. (R)-2,3-Dihydroxy-3-methylbutanoate <=> 3-Methyl-2-oxobutanoic acid + H2O (R04441, EC 4.2.1.9). Catalysed by dihydroxy-acid dehydratase: ilvD (SGPB_0256).
5) 3-Methyl-2-oxobutanoic acid <=> L-Valine. L-Valine + 2-Oxoglutarate <=> 3-Methyl-2-oxobutanoic acid + L-Glutamate (R01214, EC 2.6.1.42). Catalysed by branched-chain amino acid aminotransferase: ilvE (SGPB_0844).
6) New starting compound: 2-Oxobutanoate <=> (S)-2-Aceto-2-hydroxybutanoate. Pyruvate + 2-Oxobutanoate <=> (S)-2-Aceto-2-hydroxybutanoate + CO2 (R08648, EC 2.2.1.6). Catalysed by acetolactate synthase I/II/III large subunit: ilvB, alsS; acetolactate synthase I/III small subunit: ilvH.
7) (S)-2-Aceto-2-hydroxybutanoate <=> (R)-3-Hydroxy-3-methyl-2-oxopentanoate (R05069, EC 1.1.1.86). Catalysed by ketol-acid reductoisomerase: ilvC.
8) (R)-3-Hydroxy-3-methyl-2-oxopentanoate <=> (R)-2,3-Dihydroxy-3-methylpentanoate. (R)-2,3-Dihydroxy-3-methylpentanoate + NADP+ <=> (R)-3-Hydroxy-3-methyl-2-oxopentanoate + NADPH + H+ (R05068, EC 1.1.1.86). Catalysed by ketol-acid reductoisomerase: ilvC.
9) (R)-2,3-Dihydroxy-3-methylpentanoate <=> (S)-3-Methyl-2-oxopentanoic acid. (R)-2,3-Dihydroxy-3-methylpentanoate <=> (S)-3-Methyl-2-oxopentanoic acid + H2O (R05070, EC 4.2.1.9). Catalysed by dihydroxy-acid dehydratase: ilvD.
10) (S)-3-Methyl-2-oxopentanoic acid <=> L-Isoleucine. L-Isoleucine + 2-Oxoglutarate <=> (S)-3-Methyl-2-oxopentanoic acid + L-Glutamate (R02199, EC 2.6.1.42). Catalysed by branched-chain amino acid aminotransferase: ilvE.

[Histidine biosynthesis, PRPP => histidine (module M00026, complete in this genome)]
1) 5-Phospho-alpha-D-ribose 1-diphosphate <=> 1-(5-Phospho-D-ribosyl)-ATP. 1-(5-Phospho-D-ribosyl)-ATP + Diphosphate <=> ATP + 5-Phospho-alpha-D-ribose 1-diphosphate (R01071, EC 2.4.2.17). Catalysed by ATP phosphoribosyltransferase: hisG (SGPB_1371); ATP phosphoribosyltransferase regulatory subunit: hisZ (SGPB_1372).
2) 1-(5-Phospho-D-ribosyl)-ATP <=> Phosphoribosyl-AMP. 1-(5-Phospho-D-ribosyl)-ATP + H2O <=> Phosphoribosyl-AMP + Diphosphate (R04035, EC 3.6.1.31). Catalysed by phosphoribosyl-ATP pyrophosphohydrolase: hisE (SGPB_1363).
3) Phosphoribosyl-AMP <=> 5-(5-Phospho-D-ribosylaminoformimino)-1-(5-phosphoribosyl)-imidazole-4-carboxamide. Phosphoribosyl-AMP + H2O <=> 5-(5-Phospho-D-ribosylaminoformimino)-1-(5-phosphoribosyl)-imidazole-4-carboxamide (R04037, EC 3.5.4.19). Catalysed by phosphoribosyl-AMP cyclohydrolase: hisI (SGPB_1364).
4) 5-(5-Phospho-D-ribosylaminoformimino)-1-(5-phosphoribosyl)-imidazole-4-carboxamide <=> N-(5'-Phospho-D-1'-ribulosylformimino)-5-amino-1-(5''-phospho-D-ribosyl)-4-imidazolecarboxamide (R04640, EC 5.3.1.16). Catalysed by phosphoribosylformimino-5-aminoimidazole carboxamide ribotide isomerase: hisA (SGPB_1366).
5) N-(5'-Phospho-D-1'-ribulosylformimino)-5-amino-1-(5''-phospho-D-ribosyl)-4-imidazolecarboxamide <=> D-erythro-1-(Imidazol-4-yl)glycerol 3-phosphate. N-(5'-Phospho-D-1'-ribulosylformimino)-5-amino-1-(5''-phospho-D-ribosyl)-4-imidazolecarboxamide + L-Glutamine <=> D-erythro-1-(Imidazol-4-yl)glycerol 3-phosphate + 1-(5'-Phosphoribosyl)-5-amino-4-imidazolecarboxamide + L-Glutamate (R04558, EC 4.3.2.10). Catalysed by imidazole glycerol-phosphate synthase subunit HisF: hisF (SGPB_1365); imidazole glycerol-phosphate synthase subunit HisH: hisH (SGPB_1367).
6) D-erythro-1-(Imidazol-4-yl)glycerol 3-phosphate <=> 3-(Imidazol-4-yl)-2-oxopropyl phosphate. D-erythro-1-(Imidazol-4-yl)glycerol 3-phosphate <=> 3-(Imidazol-4-yl)-2-oxopropyl phosphate + H2O (R03457, EC 4.2.1.19). Catalysed by imidazoleglycerol-phosphate dehydratase: hisB (SGPB_1368).
7) 3-(Imidazol-4-yl)-2-oxopropyl phosphate <=> L-Histidinol phosphate. L-Histidinol phosphate + 2-Oxoglutarate <=> 3-(Imidazol-4-yl)-2-oxopropyl phosphate + L-Glutamate (R03243, EC 2.6.1.9). Catalysed by histidinol-phosphate aminotransferase: hisC (SGPB_1373).
8) L-Histidinol phosphate <=> L-Histidinol. L-Histidinol phosphate + H2O <=> L-Histidinol + Orthophosphate (R03013, EC 3.1.3.15). Catalysed by histidinol-phosphatase (PHP family): SGPB_0667.
9) L-Histidinol <=> L-Histidinal. L-Histidinol + NAD+ <=> L-Histidinal + NADH + H+ (R03012, EC 1.1.1.23). Catalysed by histidinol dehydrogenase: hisD (SGPB_1370).
10) L-Histidinal <=> L-Histidine. L-Histidinal + H2O + NAD+ <=> L-Histidine + NADH + H+ (R01163, EC 1.1.1.23). Catalysed by histidinol dehydrogenase: hisD.

[Riboflavin biosynthesis, plants and bacteria, GTP => riboflavin/FMN/FAD (module M00125, complete in this genome)]
1) GTP <=> 2,5-Diamino-6-(5-phospho-D-ribosylamino)pyrimidin-4(3H)-one. GTP + 4 H2O <=> Formate + 2,5-Diamino-6-(5-phospho-D-ribosylamino)pyrimidin-4(3H)-one + 2 Orthophosphate (R00425, EC 3.5.4.25). Catalysed by 3,4-dihydroxy 2-butanone 4-phosphate synthase / GTP cyclohydrolase II: ribA (SGPB_0569).
2) 2,5-Diamino-6-(5-phospho-D-ribosylamino)pyrimidin-4(3H)-one <=> 5-Amino-6-(5'-phosphoribosylamino)uracil. 2,5-Diamino-6-(5-phospho-D-ribosylamino)pyrimidin-4(3H)-one + H2O <=> 5-Amino-6-(5'-phosphoribosylamino)uracil + Ammonia (R03459, EC 3.5.4.26). Catalysed by diaminohydroxyphosphoribosylaminopyrimidine deaminase / 5-amino-6-(5-phosphoribosylamino)uracil reductase: ribD (SGPB_0567).
3) 5-Amino-6-(5'-phosphoribosylamino)uracil <=> 5-Amino-6-(5'-phospho-D-ribitylamino)uracil. 5-Amino-6-(5'-phospho-D-ribitylamino)uracil + NADP+ <=> 5-Amino-6-(5'-phosphoribosylamino)uracil + NADPH + H+ (R03458, EC 1.1.1.193). Catalysed by diaminohydroxyphosphoribosylaminopyrimidine deaminase / 5-amino-6-(5-phosphoribosylamino)uracil reductase: ribD.
4) 5-Amino-6-(5'-phospho-D-ribitylamino)uracil <=> 5-Amino-6-(1-D-ribitylamino)uracil. 5-Amino-6-(5'-phospho-D-ribitylamino)uracil + H2O <=> 5-Amino-6-(1-D-ribitylamino)uracil + Orthophosphate (R07280, EC 3.1.3.104). Catalysed by 5-amino-6-(5-phospho-D-ribitylamino)uracil phosphatase: SGPB_0304.
5) New starting compound: D-Ribulose 5-phosphate <=> L-3,4-Dihydroxybutan-2-one 4-phosphate. D-Ribulose 5-phosphate <=> L-3,4-Dihydroxybutan-2-one 4-phosphate + Formate (R07281, EC 4.1.99.12). Catalysed by 3,4-dihydroxy 2-butanone 4-phosphate synthase / GTP cyclohydrolase II: ribA.
6) 5-Amino-6-(1-D-ribitylamino)uracil + L-3,4-Dihydroxybutan-2-one 4-phosphate <=> 6,7-Dimethyl-8-(D-ribityl)lumazine. 5-Amino-6-(1-D-ribitylamino)uracil + L-3,4-Dihydroxybutan-2-one 4-phosphate <=> 6,7-Dimethyl-8-(D-ribityl)lumazine + 2 H2O + Orthophosphate (R04457, EC 2.5.1.78). Catalysed by 6,7-dimethyl-8-ribityllumazine synthase: ribH (SGPB_0570).
7) 6,7-Dimethyl-8-(D-ribityl)lumazine <=> Riboflavin. 2 6,7-Dimethyl-8-(D-ribityl)lumazine <=> Riboflavin + 5-Amino-6-(1-D-ribitylamino)uracil (R00066, EC 2.5.1.9). Catalysed by riboflavin synthase: ribE (SGPB_0568).
8) Riboflavin <=> FMN. ATP + Riboflavin <=> ADP + FMN (R00549, EC 2.7.1.26). Catalysed by riboflavin kinase / FMN adenylyltransferase: ribF (SGPB_1019).
9) FMN <=> FAD. ATP + FMN <=> Diphosphate + FAD (R00161, EC 2.7.7.2). Catalysed by riboflavin kinase / FMN adenylyltransferase: ribF.

[Threonine biosynthesis, aspartate => homoserine => threonine (module M00018, complete in this genome)]
1) L-Aspartate <=> 4-Phospho-L-aspartate. ATP + L-Aspartate <=> ADP + 4-Phospho-L-aspartate (R00480, EC 2.7.2.4). Catalysed by aspartate kinase: lysC (SGPB_0284).
2) 4-Phospho-L-aspartate <=> L-Aspartate 4-semialdehyde. L-Aspartate 4-semialdehyde + Orthophosphate + NADP+ <=> 4-Phospho-L-aspartate + NADPH + H+ (R02291, EC 1.2.1.11). Catalysed by aspartate-semialdehyde dehydrogenase: asd (SGPB_0970).
3) L-Aspartate 4-semialdehyde <=> L-Homoserine. L-Homoserine + NAD+ <=> L-Aspartate 4-semialdehyde + NADH + H+ (R01773, EC 1.1.1.3). Catalysed by homoserine dehydrogenase: hom (SGPB_1093). Alternatively: L-Homoserine + NADP+ <=> L-Aspartate 4-semialdehyde + NADPH + H+ (R01775, EC 1.1.1.3). Catalysed by homoserine dehydrogenase: hom.
4) L-Homoserine <=> O-Phospho-L-homoserine. ATP + L-Homoserine <=> ADP + O-Phospho-L-homoserine (R01771, EC 2.7.1.39). Catalysed by homoserine kinase: thrB (SGPB_1092).
5) O-Phospho-L-homoserine <=> L-Threonine. O-Phospho-L-homoserine + H2O <=> L-Threonine + Orthophosphate (R01466, EC 4.2.3.1). Catalysed by threonine synthase: thrC (SGPB_0043).

[Leucine biosynthesis, 2-oxoisovalerate => 2-oxoisocaproate (module M00432, complete in this genome)]
1) 3-Methyl-2-oxobutanoic acid + Acetyl-CoA <=> alpha-Isopropylmalate. alpha-Isopropylmalate + CoA <=> Acetyl-CoA + 3-Methyl-2-oxobutanoic acid + H2O (R01213, EC 2.3.3.13). Catalysed by 2-isopropylmalate synthase: leuA (SGPB_0629).
2) alpha-Isopropylmalate <=> (2R,3S)-3-Isopropylmalate. alpha-Isopropylmalate <=> 2-Isopropylmaleate + H2O (R03968, EC 4.2.1.33). Catalysed by 3-isopropylmalate/(R)-2-methylmalate dehydratase large subunit: leuC (SGPB_0632); 3-isopropylmalate/(R)-2-methylmalate dehydratase small subunit: leuD (SGPB_0633). Then: (2R,3S)-3-Isopropylmalate <=> 2-Isopropylmaleate + H2O (R04001, EC 4.2.1.33). Catalysed by 3-isopropylmalate/(R)-2-methylmalate dehydratase large subunit: leuC; 3-isopropylmalate/(R)-2-methylmalate dehydratase small subunit: leuD.
3) (2R,3S)-3-Isopropylmalate => 4-Methyl-2-oxopentanoate. (2R,3S)-3-Isopropylmalate + NAD+ <=> (2S)-2-Isopropyl-3-oxosuccinate + NADH + H+ (R04426, EC 1.1.1.85). Catalysed by 3-isopropylmalate dehydrogenase: leuB (SGPB_0630). Then: 4-Methyl-2-oxopentanoate + CO2 <=> (2S)-2-Isopropyl-3-oxosuccinate (R01652). Non-enzymatic.

[dTDP-L-Rha biosynthesis, Glc-1P => dTDP-L-Rha (module M00793, complete in this genome)]
1) D-Glucose 1-phosphate <=> dTDP-glucose. dTTP + D-Glucose 1-phosphate <=> Diphosphate + dTDP-glucose (R02328, EC 2.7.7.24). Catalysed by glucose-1-phosphate thymidylyltransferase: rfbA (SGPB_0692).
2) dTDP-glucose <=> dTDP-4-oxo-6-deoxy-D-glucose. dTDP-glucose <=> dTDP-4-oxo-6-deoxy-D-glucose + H2O (R06513, EC 4.2.1.46). Catalysed by dTDP-glucose 4,6-dehydratase: rfbB (SGPB_0694).
3) dTDP-4-oxo-6-deoxy-D-glucose <=> dTDP-4-dehydro-beta-L-rhamnose (R06514, EC 5.1.3.13). Catalysed by dTDP-4-dehydrorhamnose 3,5-epimerase: rfbC (SGPB_0693).
4) dTDP-4-dehydro-beta-L-rhamnose <=> dTDP-L-rhamnose. dTDP-L-rhamnose + NADP+ <=> dTDP-4-dehydro-beta-L-rhamnose + NADPH + H+ (R02777, EC 1.1.1.133). Catalysed by dTDP-4-dehydrorhamnose reductase: rfbD (SGPB_1301).

[C10-C20 isoprenoid biosynthesis, bacteria (module M00364, complete in this genome)]
1) Dimethylallyl diphosphate + Isopentenyl diphosphate <=> Geranyl diphosphate. Dimethylallyl diphosphate + Isopentenyl diphosphate <=> Diphosphate + Geranyl diphosphate (R01658, EC 2.5.1.1). Catalysed by geranylgeranyl diphosphate synthase, type II: ispA (SGPB_0498).
2) Geranyl diphosphate + Isopentenyl diphosphate <=> trans,trans-Farnesyl diphosphate. Geranyl diphosphate + Isopentenyl diphosphate <=> Diphosphate + trans,trans-Farnesyl diphosphate (R02003, EC 2.5.1.10). Catalysed by geranylgeranyl diphosphate synthase, type II: ispA.
3) trans,trans-Farnesyl diphosphate + Isopentenyl diphosphate <=> Geranylgeranyl diphosphate. trans,trans-Farnesyl diphosphate + Isopentenyl diphosphate <=> Diphosphate + Geranylgeranyl diphosphate (R02061, EC 2.5.1.29). Catalysed by geranylgeranyl diphosphate synthase, type II: ispA.

[Cysteine biosynthesis, serine => cysteine (module M00021, complete in this genome)]
1) L-Serine <=> O-Acetyl-L-serine. L-Serine + Acetyl-CoA <=> O-Acetyl-L-serine + CoA (R00586, EC 2.3.1.30). Catalysed by serine O-acetyltransferase: cysE (SGPB_0211).
2) O-Acetyl-L-serine + Hydrogen sulfide <=> L-Cysteine. O-Acetyl-L-serine + Hydrogen sulfide <=> L-Cysteine + Acetate (R00897, EC 2.5.1.47). Catalysed by cysteine synthase: cysK (SGPB_0401).

[Lysine biosynthesis, DAP aminotransferase pathway, aspartate => lysine (module M00527, partly present)]
1) L-Aspartate <=> 4-Phospho-L-aspartate. Reaction R00480 (lysC), as in step 1 of module M00018.
2) 4-Phospho-L-aspartate <=> L-Aspartate 4-semialdehyde. Reaction R02291 (asd), as in step 2 of module M00018.
3) L-Aspartate 4-semialdehyde <=> (2S,4S)-4-Hydroxy-2,3,4,5-tetrahydrodipicolinate. L-Aspartate 4-semialdehyde + Pyruvate <=> (2S,4S)-4-Hydroxy-2,3,4,5-tetrahydrodipicolinate + H2O (R10147, EC 4.3.3.7). Catalysed by 4-hydroxy-tetrahydrodipicolinate synthase: dapA.1 (SGPB_0969), dapA.2 (SGPB_1909).
4) (2S,4S)-4-Hydroxy-2,3,4,5-tetrahydrodipicolinate <=> 2,3,4,5-Tetrahydrodipicolinate. 2,3,4,5-Tetrahydrodipicolinate + NAD+ + H2O <=> (2S,4S)-4-Hydroxy-2,3,4,5-tetrahydrodipicolinate + NADH + H+ (R04198, EC 1.17.1.8). Catalysed by 4-hydroxy-tetrahydrodipicolinate reductase: dapB (SGPB_1208). Alternatively: 2,3,4,5-Tetrahydrodipicolinate + NADP+ + H2O <=> (2S,4S)-4-Hydroxy-2,3,4,5-tetrahydrodipicolinate + NADPH + H+ (R04199, EC 1.17.1.8). Catalysed by 4-hydroxy-tetrahydrodipicolinate reductase: dapB.
5) 2,3,4,5-Tetrahydrodipicolinate <=> LL-2,6-Diaminoheptanedioate. Reaction R07613. No gene is listed for this step.
6) LL-2,6-Diaminoheptanedioate <=> meso-2,6-Diaminoheptanedioate. Reaction R02735. No gene is listed for this step.
7) meso-2,6-Diaminoheptanedioate <=> L-Lysine. meso-2,6-Diaminoheptanedioate <=> L-Lysine + CO2 (R00451, EC 4.1.1.20). Catalysed by diaminopimelate decarboxylase: lysA (SGPB_1623).

[Shikimate pathway, phosphoenolpyruvate + erythrose-4P => chorismate (module M00022, partly present)]
1) Phosphoenolpyruvate + D-Erythrose 4-phosphate <=> 2-Dehydro-3-deoxy-D-arabino-heptonate 7-phosphate. Phosphoenolpyruvate + D-Erythrose 4-phosphate + H2O <=> 2-Dehydro-3-deoxy-D-arabino-heptonate 7-phosphate + Orthophosphate (R01826, EC 2.5.1.54). Catalysed by 3-deoxy-7-phosphoheptulonate synthase: aroF (SGPB_1718), aroG (SGPB_1719).
2) 2-Dehydro-3-deoxy-D-arabino-heptonate 7-phosphate <=> 3-Dehydroquinate. 2-Dehydro-3-deoxy-D-arabino-heptonate 7-phosphate <=> 3-Dehydroquinate + Orthophosphate (R03083, EC 4.2.3.4). Catalysed by 3-dehydroquinate synthase: aroB (SGPB_1276).
3) 3-Dehydroquinate <=> 3-Dehydroshikimate. 3-Dehydroquinate <=> 3-Dehydroshikimate + H2O (R03084, EC 4.2.1.10). Catalysed by 3-dehydroquinate dehydratase I: aroD (SGPB_1278).
4) 3-Dehydroshikimate <=> Shikimate. Reaction R02413. No gene is listed for this step.
5) Shikimate <=> Shikimate 3-phosphate. ATP + Shikimate <=> ADP + Shikimate 3-phosphate (R02412, EC 2.7.1.71). Catalysed by shikimate kinase: aroK (SGPB_1336).
6) Shikimate 3-phosphate <=> 5-O-(1-Carboxyvinyl)-3-phosphoshikimate. Phosphoenolpyruvate + Shikimate 3-phosphate <=> Orthophosphate + 5-O-(1-Carboxyvinyl)-3-phosphoshikimate (R03460, EC 2.5.1.19). Catalysed by 3-phosphoshikimate 1-carboxyvinyltransferase: aroA (SGPB_1337).
7) 5-O-(1-Carboxyvinyl)-3-phosphoshikimate <=> Chorismate. 5-O-(1-Carboxyvinyl)-3-phosphoshikimate <=> Chorismate + Orthophosphate (R01714, EC 4.2.3.5). Catalysed by chorismate synthase: aroC (SGPB_1275).

[C5 isoprenoid biosynthesis, mevalonate pathway (module M00095, partly present)]
1) Acetyl-CoA <=> Acetoacetyl-CoA. Reaction R00238. No gene is listed for this step.
2) Acetoacetyl-CoA + Acetyl-CoA <=> (S)-3-Hydroxy-3-methylglutaryl-CoA. (S)-3-Hydroxy-3-methylglutaryl-CoA + CoA <=> Acetyl-CoA + H2O + Acetoacetyl-CoA (R01978, EC 2.3.3.10). Catalysed by hydroxymethylglutaryl-CoA synthase: mvaS (SGPB_1169).
3) (S)-3-Hydroxy-3-methylglutaryl-CoA <=> (R)-Mevalonate. Reaction R02082. No gene is listed for this step.
4) (R)-Mevalonate <=> (R)-5-Phosphomevalonate. ATP + (R)-Mevalonate <=> ADP + (R)-5-Phosphomevalonate (R02245, EC 2.7.1.36). Catalysed by mevalonate kinase: mvaK1 (SGPB_1176).
5) (R)-5-Phosphomevalonate <=> (R)-5-Diphosphomevalonate. ATP + (R)-5-Phosphomevalonate <=> ADP + (R)-5-Diphosphomevalonate (R03245, EC 2.7.4.2). Catalysed by phosphomevalonate kinase: mvaK2 (SGPB_1174).
6) (R)-5-Diphosphomevalonate <=> Isopentenyl diphosphate. ATP + (R)-5-Diphosphomevalonate <=> ADP + Orthophosphate + Isopentenyl diphosphate + CO2 (R01121, EC 4.1.1.33). Catalysed by diphosphomevalonate decarboxylase: mvaD (SGPB_1175).
7) Isopentenyl diphosphate <=> Dimethylallyl diphosphate (R01123, EC 5.3.3.2). Catalysed by isopentenyl-diphosphate Delta-isomerase: idi (SGPB_1173).

[Ornithine-ammonia cycle (module M00978, partly present)]
1) Ammonia <=> L-Glutamine. ATP + L-Glutamate + Ammonia <=> ADP + Orthophosphate + L-Glutamine (R00253, EC 6.3.1.2). Catalysed by glutamine synthetase: glnA (SGPB_1818).
2) L-Glutamine <=> Carbamoyl phosphate. 2 ATP + L-Glutamine + HCO3- + H2O <=> 2 ADP + Orthophosphate + L-Glutamate + Carbamoyl phosphate (R00575, EC 6.3.5.5). Catalysed by carbamoyl-phosphate synthase large subunit: carB (SGPB_1255); carbamoyl-phosphate synthase small subunit: carA (SGPB_1256).
3) Carbamoyl phosphate <=> L-Citrulline. Carbamoyl phosphate + L-Ornithine <=> Orthophosphate + L-Citrulline (R01398, EC 2.1.3.3). Catalysed by ornithine carbamoyltransferase: argF (SGPB_0487).
4) L-Citrulline <=> N-(L-Arginino)succinate. ATP + L-Citrulline + L-Aspartate <=> AMP + Diphosphate + N-(L-Arginino)succinate (R01954, EC 6.3.4.5). Catalysed by argininosuccinate synthase: argG (SGPB_1872).
5) N-(L-Arginino)succinate <=> L-Arginine. N-(L-Arginino)succinate <=> Fumarate + L-Arginine (R01086, EC 4.3.2.1). Catalysed by argininosuccinate lyase: argH (SGPB_1871).
6) L-Arginine <=> CO2 + Ammonia. Reaction R13308. No gene is listed for this step.

[Phenylalanine biosynthesis, chorismate => phenylpyruvate => phenylalanine (module M00024, partly present)]
1) Chorismate <=> Prephenate (R01715, EC 5.4.99.5). Catalysed by chorismate mutase: aroH (SGPB_1381).
2) Prephenate <=> Phenylpyruvate. Prephenate <=> Phenylpyruvate + H2O + CO2 (R01373, EC 4.2.1.51). Catalysed by prephenate dehydratase: pheA (SGPB_1335).
3) Phenylpyruvate <=> L-Phenylalanine. L-Phenylalanine + 2-Oxoglutarate <=> Phenylpyruvate + L-Glutamate (R00694, EC 2.6.1.9). Catalysed by histidinol-phosphate aminotransferase: hisC.

[Further reactions]
(S)-3-Hydroxy-3-methylglutaryl-CoA <=> (R)-Mevalonate. (R)-Mevalonate + CoA + 2 NAD+ <=> (S)-3-Hydroxy-3-methylglutaryl-CoA + 2 NADH + 2 H+ (R02081, EC 1.1.1.88). Catalysed by hydroxymethylglutaryl-CoA reductase: mvaA (SGPB_1170).
2-Phosphoglycolate <=> Glycolate. 2-Phosphoglycolate + H2O <=> Glycolate + Orthophosphate (R01334, EC 3.1.3.18). Catalysed by phosphoglycolate phosphatase: gph.2 (SGPB_2001).
Glycine <=> L-Serine. 5,10-Methylenetetrahydrofolate + Glycine + H2O <=> Tetrahydrofolate + L-Serine (R00945, EC 2.1.2.1). Catalysed by glycine hydroxymethyltransferase: glyA (SGPB_0900).
Glycine <=> Ammonia. Glycine + Tetrahydrofolate + NAD+ <=> 5,10-Methylenetetrahydrofolate + Ammonia + CO2 + NADH + H+ (R01221, EC 1.4.1.27). Catalysed by dihydrolipoyl dehydrogenase: pdhD (SGPB_0744).
D-Fructose 6-phosphate <=> D-Mannose 6-phosphate. D-Mannose 6-phosphate <=> D-Fructose 6-phosphate (R00772, EC 5.3.1.8). Catalysed by mannose-6-phosphate isomerase: manA (SGPB_0148).
D-Glyceraldehyde 3-phosphate + Pyruvate <=> 1-Deoxy-D-xylulose 5-phosphate. Pyruvate + D-Glyceraldehyde 3-phosphate <=> 1-Deoxy-D-xylulose 5-phosphate + CO2 (R05636, EC 2.2.1.7). Catalysed by 1-deoxy-D-xylulose-5-phosphate synthase: dxs (SGPB_1212).
4-(Cytidine 5'-diphospho)-2-C-methyl-D-erythritol <=> 2-Phospho-4-(cytidine 5'-diphospho)-2-C-methyl-D-erythritol. 4-(Cytidine 5'-diphospho)-2-C-methyl-D-erythritol + ATP <=> 2-Phospho-4-(cytidine 5'-diphospho)-2-C-methyl-D-erythritol + ADP (R05634, EC 2.7.1.148). Catalysed by 4-diphosphocytidyl-2-C-methyl-D-erythritol kinase: ispE (SGPB_0077).
Anthraniloyl-CoA <=> 2-Methylquinolin-4-ol. Anthraniloyl-CoA + 2 Malonyl-CoA <=> 2-Methylquinolin-4-ol + 3 CO2 + 3 CoA (R12049, EC 2.3.1.-). Catalysed by acyl carrier protein: acpA (SGPB_0026), acpB (SGPB_0289).
L-Methionine <=> S-Adenosyl-L-methionine. Orthophosphate + Diphosphate + S-Adenosyl-L-methionine <=> ATP + L-Methionine + H2O (R00177, EC 2.5.1.6). Catalysed by S-adenosylmethionine synthetase: metK (SGPB_0638).
Acetyl-CoA + Oxaloacetate <=> Citrate. Citrate + CoA <=> Acetyl-CoA + H2O + Oxaloacetate (R00351, EC 2.3.3.5). Catalysed by 2-methylcitrate synthase: citZ (SGPB_0583).
Citrate <=> cis-Aconitate. Citrate <=> cis-Aconitate + H2O (R01325, EC 4.2.1.3). Catalysed by aconitate hydratase A / 2-methylisocitrate dehydratase: citB (SGPB_0582).
cis-Aconitate <=> Isocitrate. Isocitrate <=> cis-Aconitate + H2O (R01900, EC 4.2.1.3). Catalysed by aconitate hydratase A / 2-methylisocitrate dehydratase: citB.
2-Dehydropantoate <=> (R)-Pantoate. (R)-Pantoate + NADP+ <=> 2-Dehydropantoate + NADPH + H+ (R02472, EC 1.1.1.169). Catalysed by 2-dehydropantoate 2-reductase: panE (SGPB_0217).
L-Arogenate <=> L-Phenylalanine. L-Arogenate <=> L-Phenylalanine + H2O + CO2 (R00691, EC 4.2.1.51). Catalysed by prephenate dehydratase: pheA.
trans,trans-Farnesyl diphosphate <=> di-trans,poly-cis-Undecaprenyl diphosphate. trans,trans-Farnesyl diphosphate + 8 Isopentenyl diphosphate <=> di-trans,poly-cis-Undecaprenyl diphosphate + 8 Diphosphate (R06447, EC 2.5.1.31). Catalysed by undecaprenyl diphosphate synthase: uppS (SGPB_0191).
Acyl-carrier protein + Malonyl-CoA <=> Malonyl-[acyl-carrier protein]. Malonyl-CoA + Acyl-carrier protein <=> CoA + Malonyl-[acyl-carrier protein] (R01626, EC 2.3.1.39). Catalysed by [acyl-carrier-protein] S-malonyltransferase: fabD (SGPB_0291).
Acetyl-CoA <=> Malonyl-CoA. ATP + Acetyl-CoA + HCO3- <=> ADP + Orthophosphate + Malonyl-CoA (R00742, EC 6.4.1.2). Catalysed by acetyl-CoA carboxylase, biotin carboxylase subunit: accC (SGPB_0296); acetyl-CoA carboxylase carboxyl transferase subunit alpha: accA (SGPB_0298); acetyl-CoA carboxylase carboxyl transferase subunit beta: accD (SGPB_0297); acetyl-CoA carboxylase biotin carboxyl carrier protein: accB (SGPB_0294).
Malonyl-CoA <=> Dodecanoyl-[acyl-carrier protein]. Malonyl-CoA + Acetyl-CoA <=> Dodecanoyl-[acyl-carrier protein] (R11671). Catalysed by 3-oxoacyl-[acyl-carrier protein] reductase: fabG.1 (SGPB_0292), fabG.2 (SGPB_1540); [acyl-carrier-protein] S-malonyltransferase: fabD.
Oxaloacetate <=> Phosphoenolpyruvate. ATP + Oxaloacetate <=> ADP + Phosphoenolpyruvate + CO2 (R00341, EC 4.1.1.49). Catalysed by phosphoenolpyruvate carboxykinase (ATP): pckA (SGPB_0625).
Phosphoenolpyruvate + Glycerone <=> Pyruvate + Glycerone phosphate (R01012, EC 2.7.1.121). Catalysed by phosphoenolpyruvate---glycerone phosphotransferase subunit DhaK: dhaK (SGPB_0919).
Pyruvate <=> Phosphoenolpyruvate. ATP + Pyruvate <=> ADP + Phosphoenolpyruvate (R00200, EC 2.7.1.40). Catalysed by pyruvate kinase: pyk (SGPB_0855).
